One subsystem of Streptococcus_pyogenes_M1_GAS_SEED_model (yw595/SEED), a genome-scale metabolic model of Streptococcus pyogenes M1 GAS: 3 reactions and 2 genes.
The model file names no subsystems; reactions are grouped by the subsystem or pathway that their identifiers have in BiGG, VMH, KEGG or MetaCyc, so a group may be only a fragment of its pathway.

1. UDP-N-acetylmuramoyl-L-alanyl-D-glutamyl-meso-2,6-, EC 6.3.2.15
   ATP + Ala-Ala + UDP-N-acetylmuramoyl-L-alanyl-D-gamma-glutamyl-meso-2-6-diaminopimelate → ADP + Phosphate + H+ + UDP-N-acetylmuramoyl-L-alanyl-D-glutamyl-6-carboxy-L-lysyl-D-alanyl- D-alanine  (cytosol)
   Genes: peg.1088

2. rxn03012, EC 3.5.99.-
   L-2-Amino-6-oxopimelate → H2O + H+ + tetrahydrodipicolinate  (cytosol)
   Genes: none (spontaneous)

3. meso-2,6-Diaminoheptanedioate carboxy-lyase, EC 4.1.1.20
   H+ + meso-2,6-Diaminopimelate → CO2 + L-Lysine  (cytosol)
   Genes: GAPFILLING

Genes: peg.1088, GAPFILLING

Subsystem: Lysine biosynthesis